cerevisiaeMod1a (notblank/Sacaromises-B-and-C): Transport, Mitochondrial
Organism: Saccharomyces cerevisiae S288C
119 reactions and 21 genes.
The model file names no subsystems; reactions are grouped by the subsystem or pathway that their identifiers have in BiGG, VMH, KEGG or MetaCyc, so a group may be only a fragment of its pathway.

1. 2 Dehydro 3 deoxy D arabino heptonate7 phohsphate mitochondrial transport via diffusion
   2-Dehydro-3-deoxy-D-arabino-heptonate 7-phosphate [cytosol] <=> 2-Dehydro-3-deoxy-D-arabino-heptonate 7-phosphate [mitochondria]

2. 2 Dehydropantoate mitochondrial transport
   2-Dehydropantoate [cytosol] <=> 2-Dehydropantoate [mitochondria]

3. 2 Methylbutanal transport  mitochondrial
   2 methylbutyraldehyde [cytosol] <=> 2 methylbutyraldehyde [mitochondria]

4. 2 methyl 1 butanol transport  mitochondrial
   2 methyl 1 butanol [cytosol] <=> 2 methyl 1 butanol [mitochondria]

5. 2 methylpropanal transport  mitochondrial
   2 methylpropanal [cytosol] <=> 2 methylpropanal [mitochondria]

6. 2obut transporter  mitochondrial
   2-Oxobutanoate [cytosol] <=> 2-Oxobutanoate [mitochondria]

7. 2 oxoadipate transport out of mitochondria via diffusion
   2 Oxoadipate [mitochondria] => 2 Oxoadipate [cytosol]

8. 2 phenylethanol reversible transport  mitochondrial
   2 phenylethanol [mitochondria] <=> 2 phenylethanol [cytosol]

9. 3  4 hydroxyphenyl pyruvate mitochondrial transport via proton symport
   3-(4-Hydroxyphenyl)pyruvate [cytosol] + H+ [cytosol] <=> 3-(4-Hydroxyphenyl)pyruvate [mitochondria] + H+ [mitochondria]

10. 2 Isopropylmalate transport  diffusion  mitochondrial
   3-Carboxy-3-hydroxy-4-methylpentanoate [cytosol] <=> 3-Carboxy-3-hydroxy-4-methylpentanoate [mitochondria]

11. 3 Carboxy 4 methyl 2 oxopentanoate transport  diffusion  mitochondrial
   3-Carboxy-4-methyl-2-oxopentanoate [cytosol] <=> 3-Carboxy-4-methyl-2-oxopentanoate [mitochondria]

12. 3 Hexaprenyl 4 5 dihydroxybenzoate transport  mitochondrial
   3 Hexaprenyl 4 5 dihydroxybenzoate [cytosol] <=> 3 Hexaprenyl 4 5 dihydroxybenzoate [mitochondria]

13. 3 methylbutanal transport  mitochondrial
   3 Methylbutanal [cytosol] <=> 3 Methylbutanal [mitochondria]

14. 3 methyl 2 oxobutanoate transport  diffusion  mitochondrial
   3-Methyl-2-oxobutanoate [cytosol] <=> 3-Methyl-2-oxobutanoate [mitochondria]

15. 3 Methyl 2 oxopentanoate transport  diffusion  mitochondrial
   (S)-3-Methyl-2-oxopentanoate [cytosol] <=> (S)-3-Methyl-2-oxopentanoate [mitochondria]

16. 3 Octaprenyl 4 hydroxybenzoate mitochondrial transport
   3 Hexaprenyl 4 hydroxybenzoate [cytosol] <=> 3 Hexaprenyl 4 hydroxybenzoate [mitochondria]

17. 4 aminobutanal mitochondrial transport via diffusion
   4-Aminobutanal [cytosol] <=> 4-Aminobutanal [mitochondria]

18. 4 aminobutanoate mitochondrial transport via diffusion
   4-Aminobutanoate [cytosol] <=> 4-Aminobutanoate [mitochondria]

19. 4 Aminobenzoate mitochondrial transport via diffusion
   4-Aminobenzoate [cytosol] <=> 4-Aminobenzoate [mitochondria]

20. 4 hydroxy 2 oxoglutarate mitochondrial transport via diffusion
   4 Hydroxy 2 oxoglutarate [cytosol] <=> 4 Hydroxy 2 oxoglutarate [mitochondria]

21. 4 Hydroxybenzoate mitochondrial transport
   4-Hydroxybenzoate [cytosol] <=> 4-Hydroxybenzoate [mitochondria]

22. Trans 4 hydroxy L proline mitochondrial transport via diffusion
   Trans 4 Hydroxy L proline [cytosol] <=> Trans 4 Hydroxy L proline [mitochondria]

23. Acetaldehyde mitochondrial diffusion
   Acetaldehyde [mitochondria] <=> Acetaldehyde [cytosol]

24. O acetylcarnintine transport into mitochondria via diffusion
   O Acetylcarnitine [cytosol] => O Acetylcarnitine [mitochondria]

25. Acetate transport  mitochondrial
   Acetate [cytosol] <=> Acetate [mitochondria]

26. Adenine reversible transport  mitochondria
   Adenine [cytosol] <=> Adenine [mitochondria]

27. S adenosyl L homocysteine reversible transport  mitochondrial
   S-Adenosyl-L-homocysteine [cytosol] <=> S-Adenosyl-L-homocysteine [mitochondria]

28. Alanine transport from mitochondia to cytoplasm
   L-Alanine [mitochondria] => L-Alanine [cytosol]

29. S Adenosyl L methionine reversible transport  mitochondrial
   S-Adenosyl-L-methionine [cytosol] <=> S-Adenosyl-L-methionine [mitochondria]
   Genes: PET8

30. Arginine mitochondrial transport via proton symport
   L-Arginine [cytosol] + H+ [cytosol] <=> L-Arginine [mitochondria] + H+ [mitochondria]

31. Asparagine mitochondrial transport via proton transport
   L-Asparagine [cytosol] + H+ [cytosol] <=> L-Asparagine [mitochondria] + H+ [mitochondria]

32. ADPATP transporter  mitochondrial
   ADP [cytosol] + ATP [mitochondria] + H+ [cytosol] => ADP [mitochondria] + ATP [cytosol] + H+ [mitochondria]
   Genes: AAC3 or PET9 or AAC1

33. Citrate transport  mitochondrial
   Citrate [cytosol] + Phosphoenolpyruvate [mitochondria] <=> Citrate [mitochondria] + Phosphoenolpyruvate [cytosol]
   Genes: CTP1

34. Citrate transport  mitochondrial
   Citrate [cytosol] + L-Malate [mitochondria] <=> Citrate [mitochondria] + L-Malate [cytosol]
   Genes: CTP1 or unknown gene

35. Citrate transport  mitochondrial
   Citrate [cytosol] + Isocitrate [mitochondria] <=> Citrate [mitochondria] + Isocitrate [cytosol]
   Genes: CTP1

36. Malate transport  mitochondrial
   L-Malate [cytosol] + Phosphate [mitochondria] <=> L-Malate [mitochondria] + Phosphate [cytosol]
   Genes: DIC1

37. CO2 transport  diffusion   mitochondrial
   CO2 [cytosol] <=> CO2 [mitochondria]

38. CoA transporter  mitochondrial   irreversible
   CoA [cytosol] => CoA [mitochondria]
   Genes: LEU5

39. Carnithine acetylcarnithine carrier  mitochondrial
   O Acetylcarnitine [cytosol] + L-Carnitine [mitochondria] => O Acetylcarnitine [mitochondria] + L-Carnitine [cytosol]
   Genes: CRC1

40. L carnitine transport out of mitochondria via diffusion
   L-Carnitine [mitochondria] => L-Carnitine [cytosol]

41. CTPCMP antiport
   CMP [mitochondria] + CTP [cytosol] + 2 H+ [cytosol] => CMP [cytosol] + CTP [mitochondria] + 2 H+ [mitochondria]
   Genes: RIM2

42. Dihydroxyacetone phosphate transport  mitochondrial
   Dihydroxyacetone phosphate [mitochondria] => Dihydroxyacetone phosphate [cytosol]

43. Dihydrofolate reversible mitochondrial transport
   7,8-Dihydrofolate [cytosol] <=> 7,8-Dihydrofolate [mitochondria]

44. Dhnpt mitochondrial transport, EC 5.1.99.
   Dihydroneopterin [cytosol] <=> Dihydroneopterin [mitochondria]

45. Dihydropteroate mitochondrial transport via diffusion
   Dihydropteroate [cytosol] <=> Dihydropteroate [mitochondria]

46. D lactate transport  mitochondrial
   H+ [cytosol] + D-Lactate [cytosol] <=> H+ [mitochondria] + D-Lactate [mitochondria]

47. D lactatepyruvate antiport  mitochondrial
   D-Lactate [cytosol] + Pyruvate [mitochondria] <=> D-Lactate [mitochondria] + Pyruvate [cytosol]

48. Pyruvate mitochondrial transport via proton symport
   H+ [cytosol] + Pyruvate [cytosol] <=> H+ [mitochondria] + Pyruvate [mitochondria]

49. L erythro 4 hydroxyglutamate mitochondrial transport via diffusion
   L erythro 4 Hydroxyglutamate [cytosol] <=> L erythro 4 Hydroxyglutamate [mitochondria]

50. D erythrose 4 phosphate mtiochondrial transport via diffusion
   D-Erythrose 4-phosphate [cytosol] <=> D-Erythrose 4-phosphate [mitochondria]

51. Ethanol transport to mitochondria  diffusion
   Ethanol [cytosol] <=> Ethanol [mitochondria]

52. Fatty acyl ACP mitochondrial transport
   Dodecanoyl-ACP (n-C12:0ACP) [mitochondria] => Dodecanoyl-ACP (n-C12:0ACP) [cytosol]

53. Fatty acyl ACP mitochondrial transport
   Myristoyl-ACP (n-C14:0ACP) [mitochondria] => Myristoyl-ACP (n-C14:0ACP) [cytosol]

54. Fatty acyl ACP mitochondrial transport
   Cis-tetradec-7-enoyl-[acyl-carrier protein] (n-C14:1) [mitochondria] => Cis-tetradec-7-enoyl-[acyl-carrier protein] (n-C14:1) [cytosol]

55. Fatty acyl ACP mitochondrial transport
   Palmitoyl-ACP (n-C16:0ACP) [mitochondria] => Palmitoyl-ACP (n-C16:0ACP) [cytosol]

56. Fatty acyl ACP mitochondrial transport
   Cis-hexadec-9-enoyl-[acyl-carrier protein] (n-C16:1) [mitochondria] => Cis-hexadec-9-enoyl-[acyl-carrier protein] (n-C16:1) [cytosol]

57. Fatty acyl ACP mitochondrial transport
   Octadecanoyl-ACP (n-C18:0ACP) [mitochondria] => Octadecanoyl-ACP (n-C18:0ACP) [cytosol]

58. Fatty acyl ACP mitochondrial transport
   Cis-octadec-11-enoyl-[acyl-carrier protein] (n-C18:1) [mitochondria] => Cis-octadec-11-enoyl-[acyl-carrier protein] (n-C18:1) [cytosol]

59. Fatty acyl ACP mitochondrial transport
   Octadecynoyl ACP n C182ACP [mitochondria] => Octadecynoyl ACP n C182ACP [cytosol]

60. FADFMN antiport
   FAD [cytosol] + FMN [mitochondria] => FAD [mitochondria] + FMN [cytosol]
   Genes: FLX1

61. Formate mitochondrial transport
   Formate [mitochondria] => Formate [cytosol]

62. Farnesyl diphosphate transport  mitochondrial
   Farnesyl diphosphate [cytosol] <=> Farnesyl diphosphate [mitochondria]

63. Glycoaldehyde mitochondrial transport
   Glycolaldehyde [cytosol] <=> Glycolaldehyde [mitochondria]

64. L glutamate transport into mitochondria via hydroxide ion antiport
   L-Glutamate [cytosol] + Hydroxide ion [mitochondria] => L-Glutamate [mitochondria] + Hydroxide ion [cytosol]

65. Phosphate transport via hydroxide ion symport  mitochondrial
   Hydroxide ion [mitochondria] + Phosphate [cytosol] <=> Hydroxide ion [cytosol] + Phosphate [mitochondria]
   Genes: PIC2

66. Glutamate transport  uniporter   mitochondrial
   L-Glutamate [cytosol] => L-Glutamate [mitochondria]
   Genes: AGC1

67. Glycerol 3 phosphate shuttle
   Glycerol 3-phosphate [cytosol] => Glycerol 3-phosphate [mitochondria]

68. Glycine mitochondrial transport via proton symport
   Glycine [cytosol] + H+ [cytosol] <=> Glycine [mitochondria] + H+ [mitochondria]

69. Guanosine mitochondrial transport via proton symport
   Guanosine [cytosol] + H+ [cytosol] <=> Guanosine [mitochondria] + H+ [mitochondria]

70. GTPGDP translocase  mitochondrial  electroneutral
   GDP [mitochondria] + GTP [cytosol] + H+ [cytosol] => GDP [cytosol] + GTP [mitochondria] + H+ [mitochondria]
   Genes: GGC1

71. Guanine mitochondrial transport via diffusion
   Guanine [cytosol] <=> Guanine [mitochondria]

72. H2O transport  mitochondrial
   H2O [cytosol] <=> H2O [mitochondria]

73. All trans hexaprenyl diphosphate transport  mitochondrial
   All trans Hexaprenyl diphosphate [cytosol] <=> All trans Hexaprenyl diphosphate [mitochondria]

74. Histidine mitochondrial transport via proton symport
   H+ [mitochondria] + L-Histidine [mitochondria] <=> H+ [cytosol] + L-Histidine [cytosol]

75. Hydroxymethylglutaryl CoA reversible mitochondrial transport
   Hydroxymethylglutaryl CoA [cytosol] <=> Hydroxymethylglutaryl CoA [mitochondria]

76. Isoamyl alcohol transport  mitochondrial
   Isoamyl alcohol [cytosol] <=> Isoamyl alcohol [mitochondria]

77. Isobutyl alcohol transport  mitochondrial
   Isobutyl alcohol [cytosol] <=> Isobutyl alcohol [mitochondria]

78. Indole 3 acetaldehyde mitochondrial transport via diffusion
   Indole 3 acetaldehyde [cytosol] <=> Indole 3 acetaldehyde [mitochondria]

79. Isoleucine transport from mitochondria to cytosol
   L-Isoleucine [mitochondria] => L-Isoleucine [cytosol]

80. Indole 3 acetate mitochondrial transport via diffusion
   Indole 3 acetate [cytosol] <=> Indole 3 acetate [mitochondria]

81. Tryptophol transport  mitochondrial
   Indole 3 ethanol [cytosol] <=> Indole 3 ethanol [mitochondria]

82. Isopentenyl diphosphate transport  mitochondrial
   Isopentenyl diphosphate [cytosol] <=> Isopentenyl diphosphate [mitochondria]

83. Lysine mitochondrial transport via proton symport
   H+ [cytosol] + L-Lysine [cytosol] <=> H+ [mitochondria] + L-Lysine [mitochondria]

84. L lactate transport  mitochondrial
   H+ [cytosol] + L-Lactate [cytosol] <=> H+ [mitochondria] + L-Lactate [mitochondria]

85. Methionine mitochondrial transport via proton symport
   H+ [mitochondria] + L-Methionine [mitochondria] <=> H+ [cytosol] + L-Methionine [cytosol]

86. NH3 mitochondrial transport
   Ammonium [cytosol] <=> Ammonium [mitochondria]

87. NMN mitochondrial transport via proton symport
   H+ [cytosol] + NMN [cytosol] <=> H+ [mitochondria] + NMN [mitochondria]

88. O2 transport  diffusion
   O2 [cytosol] <=> O2 [mitochondria]

89. Oxaloacetate transport  mitochondrial
   H+ [cytosol] + Oxaloacetate [cytosol] <=> H+ [mitochondria] + Oxaloacetate [mitochondria]
   Genes: OAC1

90. Ornithine mitochondrial transport via proton antiport
   H+ [cytosol] + Ornithine [mitochondria] <=> H+ [mitochondria] + Ornithine [cytosol]
   Genes: ORT1

91. 2 oxodicarboylate transporter  mitochondrial
   2-Oxoglutarate [mitochondria] + Oxaloglutarate [cytosol] <=> 2-Oxoglutarate [cytosol] + Oxaloglutarate [mitochondria]
   Genes: ODC1 or ODC2

92. Phenylacetaldehyde transport  mitochondrial
   Phenylacetaldehyde [cytosol] <=> Phenylacetaldehyde [mitochondria]

93. Panthetheine 4  phosphate reversible mitochondrial transport
   Pantetheine 4'-phosphate [cytosol] <=> Pantetheine 4'-phosphate [mitochondria]

94. Pantothenate mitochondrial transport
   (R)-Pantoate [cytosol] <=> (R)-Pantoate [mitochondria]

95. Adenosine 3  5  bisphosphate mitochondrial transport
   Adenosine 3',5'-bisphosphate [cytosol] <=> Adenosine 3',5'-bisphosphate [mitochondria]

96. Phosphatidate reversible transport  mitochondrial  yeast specific
   Phosphatidate yeast specific [cytosol] <=> Phosphatidate yeast specific [mitochondria]

97. All trans Pentaprenyl diphosphate transport  mitochondrial
   All trans Pentaprenyl diphosphate [cytosol] <=> All trans Pentaprenyl diphosphate [mitochondria]

98. Phosphatidylethanolamine mitochondrial transport  yeast specific
   Phosphatidylethanolamine yeast specific [cytosol] <=> Phosphatidylethanolamine yeast specific [mitochondria]

99. Phenylalanine mitochondrial transport via proton symport
   H+ [mitochondria] + L-Phenylalanine [mitochondria] <=> H+ [cytosol] + L-Phenylalanine [cytosol]

100. Phosphate transporter  mitochondrial
   H+ [cytosol] + Phosphate [cytosol] <=> H+ [mitochondria] + Phosphate [mitochondria]
   Genes: MIR1

101. L proline transport  mitochondrial
   L-Proline [cytosol] <=> L-Proline [mitochondria]

102. PRPP reversible transport  mitochondrial
   5-Phospho-alpha-D-ribose 1-diphosphate [cytosol] <=> 5-Phospho-alpha-D-ribose 1-diphosphate [mitochondria]

103. Phosphatidylserine mitochondrial  transport  yeast specific
   Phosphatidylserine yeast specific [cytosol] <=> Phosphatidylserine yeast specific [mitochondria]

104. Quinolinate reversible mitochondrial transport
   Quinolinate [cytosol] <=> Quinolinate [mitochondria]

105. Riboflavin reversible mitochondrial transport
   Riboflavin [cytosol] <=> Riboflavin [mitochondria]

106. Serine mitochondrial transport via proton symport
   H+ [cytosol] + L-Serine [cytosol] <=> H+ [mitochondria] + L-Serine [mitochondria]

107. Thiamine diphosphate transport  mitochondria
   Thiamine diphosphate [cytosol] => Thiamine diphosphate [mitochondria]
   Genes: TPC1

108. Threonine mitochondrial transport via proton symport
   H+ [cytosol] + L-Threonine [cytosol] <=> H+ [mitochondria] + L-Threonine [mitochondria]

109. Tryptophan mitochondrial transport via proton symport
   H+ [cytosol] + L-Tryptophan [cytosol] <=> H+ [mitochondria] + L-Tryptophan [mitochondria]

110. Tyrosine mitochondrial transport via proton symport
   H+ [cytosol] + L-Tyrosine [cytosol] <=> H+ [mitochondria] + L-Tyrosine [mitochondria]

111. UTPUMP antiport
   2 H+ [cytosol] + UMP [mitochondria] + UTP [cytosol] => 2 H+ [mitochondria] + UMP [cytosol] + UTP [mitochondria]
   Genes: RIM2

112. Valine reversible mitochondrial transport via proton symport
   H+ [cytosol] + L-Valine [cytosol] <=> H+ [mitochondria] + L-Valine [mitochondria]

113. Aspartate glutamate transporter
   L-Aspartate [mitochondria] + L-Glutamate [cytosol] => L-Aspartate [cytosol] + L-Glutamate [mitochondria]
   Genes: AGC1

114. Aspartate mitochondrial transport via proton symport
   L-Aspartate [cytosol] + H+ [cytosol] <=> L-Aspartate [mitochondria] + H+ [mitochondria]

115. Iron  II  uptake  mitochondrial
   Fe2+ [cytosol] => Fe2+ [mitochondria]

116. Iron  II  transport
   Fe2+ [mitochondria] => Fe2+ [cytosol]

117. Fumarate reductase  cytosolicmitochondrial, EC 1.3.5.1, 1.3.99.1
   FADH2 [mitochondria] + Fumarate [cytosol] => FAD [mitochondria] + Succinate [cytosol]
   Genes: FRD1

118. Succinate transport  mitochondrial
   Phosphate [mitochondria] + Succinate [cytosol] => Phosphate [cytosol] + Succinate [mitochondria]
   Genes: DIC1

119. Succinate fumarate transport  mitochondrial
   Fumarate [mitochondria] + Succinate [cytosol] => Fumarate [cytosol] + Succinate [mitochondria]
   Genes: SFC1 or DIC1

Genes: PET8, AGC1, AAC3, PET9, AAC1, CTP1, LEU5, CRC1, RIM2, FLX1, FRD1, GGC1, DIC1, OAC1, ORT1, ODC1, ODC2, MIR1, PIC2, SFC1, TPC1